AGORA2 Clostridium pasteurianum DSM 525 ATCC 6013: CoA synthesis
Organism: Clostridium pasteurianum DSM 525 ATCC 6013
10 reactions and 11 genes.

1. acyl-carrier protein synthase (ACPS1), EC 2.7.8.7
   apoprotein + CoA -> acyl carrier protein + H+ + adenosine 3,5-bismonophosphate(4-)  (cytosol)
   Genes: F502_RS05905
   MetaNetX MNXR81542

2. 3-methyl-2-oxobutanoate hydroxymethyltransferase (MOHMT), EC 2.1.2.11
   3-methyl-2-oxobutanoate + H2O + 5,10-Methylenetetrahydrofolate -> 2-Dehydropantoate + 5,6,7,8-Tetrahydrofolate  (cytosol)
   Genes: F502_RS15020
   MetaNetX MNXR3626

3. 2 dehydropantoate 2 reductase (DPRr), EC 1.1.1.169
   2-Dehydropantoate + H+ + NADPH <-> NADP+ + (R)-Pantoate  (cytosol)
   Genes: F502_RS03420 or (F502_RS19135 or F502_RS06830 or F502_RS05800)
   MetaNetX MNXR1788

4. pantothenate synthase (PANTS), EC 6.3.2.1
   beta-alanine + ATP + (R)-Pantoate -> AMP + H+ + (R)-Pantothenate + Diphosphate  (cytosol)
   Genes: F502_RS15025
   MetaNetX MNXR4088

5. Pantothenate Kinase (PNTK), EC 2.7.1.33
   ATP + (R)-Pantothenate -> D-4-Phosphopantothenate + ADP + H+  (cytosol)
   Genes: F502_RS18045
   Rhea 16376; KEGG R03018; MetaNetX MNXR103050

6. Phosphopantothenate-Cysteine Ligase (PPNCL3), EC 6.3.2.-, 6.3.2.5
   D-4-Phosphopantothenate + ATP + L-cysteine -> N-((R)-4-Phosphopantothenoyl)-L-cysteine + AMP + H+ + Diphosphate  (cytosol)
   Genes: F502_RS04220
   Rhea 25159; KEGG R04230; MetaNetX MNXR103120

7. Phosphopantothenoylcysteine Decarboxylase (PPCDC), EC 4.1.1.36
   N-((R)-4-Phosphopantothenoyl)-L-cysteine + H+ -> CO2 + Pantetheine 4-phosphate  (cytosol)
   Genes: F502_RS04220 and F502_RS04220
   Rhea 16796; KEGG R03269; MetaNetX MNXR103098

8. Phosphopantetheine Adenylyltransferase (Ec 2.7.7.3) (PTPAT)
   ATP + H+ + Pantetheine 4-phosphate -> Dephospho-CoA + Diphosphate  (cytosol)
   Genes: F502_RS04315
   MetaNetX MNXR4514

9. Dephospho Coenzyme A Kinase (DPCOAK), EC 2.7.1.24
   ATP + Dephospho-CoA -> ADP + CoA + H+  (cytosol)
   Genes: F502_RS17215
   Rhea 18248; KEGG R00130; MetaNetX MNXR97762

10. (R)-4-Phosphopantothenate:L-Cysteine Ligase Ec:6.3.2.5 (r0671)
   D-4-Phosphopantothenate + CTP + L-cysteine -> N-((R)-4-Phosphopantothenoyl)-L-cysteine + CMP + H+ + Diphosphate  (cytosol)
   Genes: F502_RS04220
   MetaNetX MNXR4400

Genes: F502_RS05905, F502_RS17215, F502_RS03420, F502_RS19135, F502_RS06830, F502_RS05800, F502_RS15020, F502_RS15025, F502_RS18045, F502_RS04220, F502_RS04315